Valine, leucine, and isoleucine metabolism in Enterococcus faecium E2071
Subsystem of AGORA2 Enterococcus faecium E2071, a genome-scale metabolic model of Enterococcus faecium E2071, version 2.01. It holds 7 reactions and 4 genes.

reaction | equation | compartment | EC | gene rule | PMID
ACLS_a: pyruvatethiamin diphosphate acetaldehydetransferase | proton + Pyruvate + Thiamine diphosphate => Carbon dioxide + Hydroxy ethyl Thiamin diphosphate | cytosol | 2.2.1.6 | OKC_RS08175 or (OKC_RS11395 and OKC_RS11400) | -
ILETA: Isoleucine Transaminase | 2-Oxoglutarate + L-isoleucine <=> 3-methyl-2-oxopentanoate + L-glutamate | cytosol | 2.6.1.42 | 1138918.3.1193_18.peg | -
OIVD3: 2-oxoisovalerate dehydrogenase (acylating; 3-methyl-2-oxopentanoate) | 3-methyl-2-oxopentanoate + Coenzyme A + Nicotinamide adenine dinucleotide => 2-methylbutanoyl-CoA(4-) + Carbon dioxide + Nicotinamide adenine dinucleotide - reduced | cytosol | 1.2.1.25 | - | -
LEUTA: Leucine Transaminase | 2-Oxoglutarate + L-leucine <=> 4-methyl-2-oxopentanoate + L-glutamate | cytosol | 2.6.1.42, 2.6.1.6, 2.6.1.67 | 1138918.3.1193_18.peg | -
OIVD1r: 2-oxoisovalerate dehydrogenase (acylating; 4-methyl-2-oxopentaoate) | 4-methyl-2-oxopentanoate + Coenzyme A + Nicotinamide adenine dinucleotide <=> Carbon dioxide + Isovaleryl-CoA + Nicotinamide adenine dinucleotide - reduced | cytosol | 1.2.1.25 | - | -
VALTA: Valine Transaminase | 2-Oxoglutarate + L-valine <=> 3-methyl-2-oxobutanoate + L-glutamate | cytosol | 2.6.1.42, 2.6.1.6 | 1138918.3.1193_18.peg | -
LPAMS: Lipoamide synthase | S-Acetyldihydrolipoamide + Thiamine diphosphate => Hydroxy ethyl Thiamin diphosphate + lipoamide | cytosol | 1.2.4.1 | OKC_RS11395 and OKC_RS11400 | -